PlantCoreMetabolism v1.3.0 (NAMlab/PlantEd): valinedegradationI
Organism: an organism or community that the file does not name
15 reactions.

- ISOBUTYRYL-COA [mitochondrion] + UBIQUINONE [mitochondrion innermembrane interacting with cristal space] => UBIQUINOL [mitochondrion innermembrane interacting with cristal space] + METHACRYL-COA [mitochondrion]. MEPROPCOA-FAD-RXN:2-methylacyl-CoA dehydrogenase (EC 1.3.99.12), no gene assigned.
- METHACRYL-COA + H2O => CPD-12173 in the mitochondrion. METHYLACYLYLCOA-HYDROXY-RXN:Enoyl-CoA hydratase (EC 4.2.1.17), no gene assigned.
- CPD-12173 + H2O => H+ + CPD-12175 + CO-A in the mitochondrion. 3-HYDROXYISOBUTYRYL-COA-HYDROLASE-RXN:NIL (EC 3.1.2.4), no gene assigned.
- CPD-12175 + NAD => H+ + CH3-MALONATE-S-ALD + NADH in the mitochondrion. 3-HYDROXYISOBUTYRATE-DEHYDROGENASE-RXN:NIL (EC 1.1.1.31), no gene assigned.
- VAL + 2-KETOGLUTARATE <=> 2-KETO-ISOVALERATE + GLT in the plastid. BRANCHED-CHAINAMINOTRANSFERVAL-RXN:Branched-chain amino acid aminotransferase (EC 2.6.1.42), no gene assigned.
- ISOBUTYRYL-COA [mitochondrion] + UBIQUINONE [mitochondrion innermembrane interacting with cristal space] => METHACRYL-COA [mitochondrion] + UBIQUINOL [mitochondrion innermembrane interacting with cristal space]. MEPROPCOA-FAD-RXN:2-methylacyl-CoA dehydrogenase (EC 1.3.99.12), no gene assigned.
- METHACRYL-COA + H2O => CPD-12173 in the mitochondrion. METHYLACYLYLCOA-HYDROXY-RXN:Enoyl-CoA hydratase (EC 4.2.1.17), no gene assigned.
- CPD-12173 + H2O => H+ + CPD-12175 + CO-A in the mitochondrion. 3-HYDROXYISOBUTYRYL-COA-HYDROLASE-RXN:NIL (EC 3.1.2.4), no gene assigned.
- CPD-12175 + NAD => CH3-MALONATE-S-ALD + H+ + NADH in the mitochondrion. 3-HYDROXYISOBUTYRATE-DEHYDROGENASE-RXN:NIL (EC 1.1.1.31), no gene assigned.
- VAL + 2-KETOGLUTARATE <=> 2-KETO-ISOVALERATE + GLT in the plastid. BRANCHED-CHAINAMINOTRANSFERVAL-RXN:Branched-chain amino acid aminotransferase (EC 2.6.1.42), no gene assigned.
- ISOBUTYRYL-COA [mitochondrion] + UBIQUINONE [mitochondrion innermembrane interacting with cristal space] => METHACRYL-COA [mitochondrion] + UBIQUINOL [mitochondrion innermembrane interacting with cristal space]. MEPROPCOA-FAD-RXN:2-methylacyl-CoA dehydrogenase (EC 1.3.99.12), no gene assigned.
- METHACRYL-COA + H2O => CPD-12173 in the mitochondrion. METHYLACYLYLCOA-HYDROXY-RXN:Enoyl-CoA hydratase (EC 4.2.1.17), no gene assigned.
- CPD-12173 + H2O => H+ + CPD-12175 + CO-A in the mitochondrion. 3-HYDROXYISOBUTYRYL-COA-HYDROLASE-RXN:NIL (EC 3.1.2.4), no gene assigned.
- CPD-12175 + NAD => CH3-MALONATE-S-ALD + H+ + NADH in the mitochondrion. 3-HYDROXYISOBUTYRATE-DEHYDROGENASE-RXN:NIL (EC 1.1.1.31), no gene assigned.
- VAL + 2-KETOGLUTARATE <=> 2-KETO-ISOVALERATE + GLT in the plastid. BRANCHED-CHAINAMINOTRANSFERVAL-RXN:Branched-chain amino acid aminotransferase (EC 2.6.1.42), no gene assigned.